Biotin metabolism in Escherichia coli KTE111
Subsystem of AGORA2 Escherichia coli KTE111, a genome-scale metabolic model of Escherichia coli KTE111, version 2.01. It holds 19 reactions and 13 genes.

1. 8-amino-7-oxononanoate synthase, EC 2.3.1.47
   L-alanine + H+ + Pimeloyl-CoA <-> 8-Amino-7-oxononanoate + CO2 + CoA  (cytosol)

2. adenosylmethionine-8-amino-7-oxononanoate transaminase, EC 2.6.1.62
   8-Amino-7-oxononanoate + S-Adenosyl-L-methionine <-> S-Adenosyl-4-methylthio-2-oxobutanoate + 7,8-Diaminononanoate  (cytosol)
   Genes: 1182706.3.1445.peg

3. dethiobiotin synthase, EC 6.3.3.3
   ATP + CO2 + 7,8-Diaminononanoate -> ADP + Dethiobiotin + 3 H+ + phosphate  (cytosol)
   Genes: 1182706.3.1449.peg or 1182706.3.2303.peg

4. Biotin synthase, EC 2.8.1.6
   S-Adenosyl-L-methionine + Dethiobiotin + Sulfur -> Biotin + 5-Deoxyadenosine + H+ + L-methionine  (cytosol)
   Genes: 1182706.3.1446.peg

5. Biotin-amide amidohydrolase
   Biotin amide + H2O <-> Biotin + Ammonium  (cytosol)
   Genes: A1WY_RS00880 or WP_001298964.1

6. Biotin sulfoxide reductase, EC 1.-.-.-
   d-biotin d-sulfoxide + H+ + NADH -> Biotin + H2O + NAD+  (cytosol)
   Genes: A1WY_RS03060 or WP_001567907.1

7. Biotin sulfoxide reductase, EC 1.-.-.-
   d-biotin d-sulfoxide + H+ + NADPH -> Biotin + H2O + NADP+  (cytosol)
   Genes: A1WY_RS03060 or WP_001567907.1

8. biotin-carboxyl-carrier-protein:carbon-dioxide ligase (ADP-forming)
   Holocarboxylase (biotin covalent bound to Lys residue of apoC) + ATP + Bicarbonate -> ADP + Carboxybiotin-carboxyl-carrier protein + H+ + phosphate  (cytosol)
   Genes: (A1WY_RS04460 and A1WY_RS22235 and A1WY_RS04465 and unknown gene) or WP_000815524.1

9. Biotinidase (Biotin), EC 3.5.1.12
   Biocytin + H2O -> Biotin + L-lysine  (cytosol)
   Genes: A1WY_RS00880 or WP_001298964.1

10. Malonyl-CoA methyltransferase BioC, EC 2.1.1.197
   S-Adenosyl-L-methionine + Malonyl-CoA -> S-Adenosyl-L-homocysteine + Malonyl-CoA methyl ester  (cytosol)

11. Malonyl-CoA condensation catalyzed by FabH
   H+ + Malonyl-[acyl-carrier protein] + Malonyl-CoA methyl ester -> 3-ketoglutaryl-ACP methyl ester + CO2 + CoA  (cytosol)

12. 3-ketoacyl-ACP-reductase (FabG)
   3-ketoglutaryl-ACP methyl ester + H+ + NADPH -> 3-hydroxyglutaryl-ACP methyl ester + NADP+  (cytosol)

13. 3-hydroxyacyl-ACP-dehydratase (FabZ)
   3-hydroxyglutaryl-ACP methyl ester -> Enoylglutaryl-ACP methyl ester + H2O  (cytosol)

14. Enoyl-ACP-reductase (FabI)
   Enoylglutaryl-ACP methyl ester + H+ + NADPH -> Glutaryl-ACP methyl ester + NADP+  (cytosol)

15. Glutaryl-ACP condensation catalyzed by FabB or FabF
   Glutaryl-ACP methyl ester + H+ + Malonyl-[acyl-carrier protein] -> 3-ketopimeloyl-ACP methyl ester + acyl carrier protein + CO2  (cytosol)

16. 3-ketoacyl-ACP-reductase (FabG)
   3-ketopimeloyl-ACP methyl ester + H+ + NADPH -> 3-hydroxypimeloyl-ACP methyl ester + NADP+  (cytosol)

17. 3-hydroxyacyl-ACP-dehydratase (FabZ)
   3-hydroxypimeloyl-ACP methyl ester -> Enoylpimeloyl-ACP methyl ester + H2O  (cytosol)

18. Enoyl-ACP-reductase (FabI)
   Enoylpimeloyl-ACP methyl ester + H+ + NADPH -> NADP+ + Pimeloyl-ACP methyl ester  (cytosol)

19. Cleavage of ester from pimeloyl-ACP methyl ester (BioH), EC 3.1.1.85
   H2O + Pimeloyl-ACP methyl ester -> H+ + methanol + Pimeloyl-ACP  (cytosol)
   Genes: 1182706.3.4192_4.peg

Genes: 1182706.3.1445.peg, A1WY_RS00880, WP_001298964.1, A1WY_RS03060, WP_001567907.1, A1WY_RS04460, A1WY_RS22235, A1WY_RS04465, WP_000815524.1, 1182706.3.1446.peg, 1182706.3.1449.peg, 1182706.3.2303.peg, 1182706.3.4192_4.peg